Tetrahydrobiopterin metabolism in Staphylococcus aureus subsp aureus 21318
Subsystem of AGORA2 Staphylococcus aureus subsp aureus 21318, a genome-scale metabolic model of Staphylococcus aureus subsp aureus 21318, version 2.01. It holds 3 reactions and 2 genes.

- 6,7-dihydrobiopterin + proton + Nicotinamide adenine dinucleotide - reduced => Nicotinamide adenine dinucleotide + 5,6,7,8-tetrahydrobiopterin in the cytosol. 6, 7-Dihydropteridine Reductase (EC 1.5.1.34), encoded by SA21318_0585. MetaNetX MNXR97436.
- GTP + Water => 7,8-dihydroneopterin 3-triphosphate(4-) + Formate + proton in the cytosol. GTP Cyclohydrolase I (EC 3.5.4.16), encoded by 904763.3.128_2.peg. Rhea 17476; KEGG R00424; MetaNetX MNXR100453.
- 6,7-dihydrobiopterin + proton + Nicotinamide adenine dinucleotide phosphate - reduced => Nicotinamide adenine dinucleotide phosphate + 5,6,7,8-tetrahydrobiopterin in the cytosol. NADPH:6, 7-Dihydropteridine Oxidoreductase Ec:1.5.1.34, encoded by SA21318_0585. MetaNetX MNXR105334.

Genes: SA21318_0585, 904763.3.128_2.peg